Cardiolipin Biosynthesis CL(16:0/20:4(5Z,8Z,11Z,14Z)/20:5(5Z,8Z,11Z,14Z,17Z)/20:5(5Z,8Z,11Z,14Z,17Z)) (SMP0083913, PW084931)

Organism: Caenorhabditis elegans
Category: Metabolite Pathway / Metabolic

Summary:
Cardiolipin (CL) is an important component of the inner mitochondrial membrane where it constitutes about 20% of the total lipid composition. It is essential for the optimal function of numerous enzymes that are involved in mitochondrial energy metabolism (Wikipedia). Cardiolipin biosynthesis occurs mainly in the mitochondria, but there also exists an alternative synthesis route for CDP-diacylglycerol that takes place in the endoplasmic reticulum. This second route may supplement this pathway. All membrane-localized enzymes are coloured dark green in the image. First, dihydroxyacetone phosphate (or glycerone phosphate) from glycolysis is used by the cytosolic enzyme glycerol-3-phosphate dehydrogenase [NAD(+)] to synthesize sn-glycerol 3-phosphate. Second, the mitochondrial outer membrane enzyme glycerol-3-phosphate acyltransferase esterifies an acyl-group to the sn-1 position of sn-glycerol 3-phosphate to form 1-acyl-sn-glycerol 3-phosphate (lysophosphatidic acid or LPA). Third, the enzyme 1-acyl-sn-glycerol-3-phosphate acyltransferase converts LPA into phosphatidic acid (PA or 1,2-diacyl-sn-glycerol 3-phosphate) by esterifying an acyl-group to the sn-2 position of the glycerol backbone. PA is then transferred to the inner mitochondrial membrane to continue cardiolipin synthesis. Fourth, magnesium-dependent phosphatidate cytidylyltransferase catalyzes the conversion of PA into CDP-diacylglycerol. Fifth, CDP-diacylglycerol--glycerol-3-phosphate 3-phosphatidyltransferase synthesizes phosphatidylglycerophosphate (PGP). Sixth, phosphatidylglycerophosphatase and protein-tyrosine phosphatase dephosphorylates PGP to form phosphatidylglycerol (PG). Last, cardiolipin synthase catalyzes the synthesis of cardiolipin by transferring a phosphatidyl group from a second CDP-diacylglycerol to PG.

Steps:
1. NADH + Dihydroxyacetone phosphate + Hydrogen Ion => NAD + Glycerol 3-phosphate; catalyst: Glycerol-3-phosphate dehydrogenase [NAD(+)], cytoplasmic (gpdh-2)
2. Palmityl-CoA + Glycerol 3-phosphate => Coenzyme A + LPA(16:0/0:0); catalyst: Probable glycerol-3-phosphate acyltransferase, mitochondrial (acl-6)
3. Arachidonyl-CoA + LPA(16:0/0:0) => Coenzyme A + PA(16:0/20:4(5Z,8Z,11Z,14Z)); catalyst: Putative 1-acyl-sn-glycerol-3-phosphate acyltransferase acl-1 (acl-1)
4. Transport: PA(16:0/20:4(5Z,8Z,11Z,14Z)) [Mitochondrial Outer Membrane] => PA(16:0/20:4(5Z,8Z,11Z,14Z)) [Mitochondrial Inner Membrane]
5. Cytidine triphosphate + PA(16:0/20:4(5Z,8Z,11Z,14Z)) => CDP-DG(16:0/20:4(5Z,8Z,11Z,14Z)) + Pyrophosphate; catalyst: Phosphatidate cytidylyltransferase (cdgs-1); EC 2.7.7.41
6. CDP-DG(16:0/20:4(5Z,8Z,11Z,14Z)) + Glycerol 3-phosphate => Cytidine monophosphate + PGP(16:0/20:4(5Z,8Z,11Z,14Z)); catalyst: CDP-diacylglycerol--glycerol-3-phosphate 3-phosphatidyltransferase (pgs-1); EC 2.7.8.5
7. Water + PGP(16:0/20:4(5Z,8Z,11Z,14Z)) => PG(16:0/20:4(5Z,8Z,11Z,14Z)) + Phosphate; catalyst: Uncharacterized protein (F13D11.3)
8. PG(16:0/20:4(5Z,8Z,11Z,14Z)) + CDP-DG(20:5(5Z,8Z,11Z,14Z,17Z)/20:5(5Z,8Z,11Z,14Z,17Z)) => CL(16:0/20:4(5Z,8Z,11Z,14Z)/20:5(5Z,8Z,11Z,14Z,17Z)/20:5(5Z,8Z,11Z,14Z,17Z)) + Cytidine monophosphate; catalyst: Probable cardiolipin synthase (CMP-forming) (crls-1)

Linked pathways:
Glycolysis via Dihydroxyacetone phosphate

Proteins:
Probable glycerol-3-phosphate dehydrogenase 2 (gpdh-2, P34517); Probable cardiolipin synthase (CMP-forming) (crls-1, O01916); Uncharacterized protein (F13D11.3, Q19388); CDP-diacylglycerol--glycerol-3-phosphate 3-phosphatidyltransferase (pgs-1, Q9BL79); Phosphatidate cytidylyltransferase (cdgs-1, P53439); Putative 1-acyl-sn-glycerol-3-phosphate acyltransferase acl-1 (acl-1, Q93841); Probable glycerol-3-phosphate acyltransferase, mitochondrial (acl-6, Q22949)

Metabolites:
Arachidonyl-CoA; CDP-DG(16:0/20:4(5Z,8Z,11Z,14Z)); CDP-DG(20:5(5Z,8Z,11Z,14Z,17Z)/20:5(5Z,8Z,11Z,14Z,17Z)); CL(16:0/20:4(5Z,8Z,11Z,14Z)/20:5(5Z,8Z,11Z,14Z,17Z)/20:5(5Z,8Z,11Z,14Z,17Z)); Coenzyme A; Cytidine monophosphate; Cytidine triphosphate; Dihydroxyacetone phosphate; Glycerol 3-phosphate; Hydrogen Ion; LPA(16:0/0:0); NAD; NADH; PA(16:0/20:4(5Z,8Z,11Z,14Z)); PG(16:0/20:4(5Z,8Z,11Z,14Z)); PGP(16:0/20:4(5Z,8Z,11Z,14Z)); Palmityl-CoA; Phosphate; Pyrophosphate; Water

References:
PMID 22409430, PMID 28978773, PMID 26121959, PMID 7906398, PMID 9851916, PMID 24449268